One subsystem of AGORA2 Streptococcus pneumoniae 2082170, a genome-scale metabolic model of Streptococcus pneumoniae 2082170, version 2.01: 14 reactions and 9 genes.

1. 5-deoxyadenosine nuclosidase
   5-Deoxyadenosine + Water → 5-deoxyribose + Adenine  (cytosol)

2. Adenosylmethionine Decarboxylase, EC 4.1.1.50
   S-Adenosyl-L-methionine + proton → S-Adenosylmethioninamine + Carbon dioxide  (cytosol)

3. Arginine deiminase, EC 3.5.3.6
   L-arginine + Water → L-citrulline + Ammonium  (cytosol)

4. arginine decarboxylase, EC 4.1.1.19
   L-arginine + proton → agmatinium(2+) + Carbon dioxide  (cytosol)
   Genes: AMCSP18_RS08760

5. Agmantine deiminase, EC 3.5.3.12
   agmatinium(2+) + Water → N-Carbamoylputrescine + Ammonium  (cytosol)
   Genes: AMCSP18_RS08790

6. Carbamate kinase, EC 2.7.2.2
   ATP + Carbon dioxide + Ammonium ⇌ ADP + Carbamoyl phosphate + 2 proton  (cytosol)
   Genes: AMCSP18_RS14310

7. L-Erythro-4-Hydroxyglutamate:2-Oxoglutarate Aminotransferase, EC 2.6.1.1
   2-Oxoglutarate + erythro-4-hydroxy-L-glutamate(1-) → 4-hydroxy-2-oxoglutarate(2-) + L-glutamate  (cytosol)
   Genes: AMCSP18_RS11610

8. 2-dehydro-3-deoxy-phosphogluconate aldolase, EC 4.1.2.14
   4-hydroxy-2-oxoglutarate(2-) ⇌ glyoxylate + Pyruvate  (cytosol)
   Genes: AMCSP18_RS05935 and AMCSP18_RS05935

9. glutamate 5-kinase, EC 2.7.2.11
   ATP + L-glutamate → ADP + L-Glutamate 5-phosphate  (cytosol)
   Genes: 914146.3.1113.peg

10. Glutamate-5-semialdehyde dehydrogenase, reversible, EC 1.2.1.41
   L-Glutamate 5-phosphate + proton + Nicotinamide adenine dinucleotide phosphate - reduced ⇌ L-Glutamate 5-semialdehyde + Nicotinamide adenine dinucleotide phosphate + hydrogenphosphate  (cytosol)
   Genes: 914146.3.1114.peg

11. methylthioadenosine nucleosidase, EC 3.2.2.16
   5-Methylthioadenosine + Water → 5-Methylthio-D-ribose + Adenine  (cytosol)
   Genes: AMCSP18_RS09140 and AMCSP18_RS09140

12. ornithine transaminase, EC 2.6.1.13
   2-Oxoglutarate + Ornithine → L-Glutamate 5-semialdehyde + L-glutamate  (cytosol)

13. L-ProlineNADP+ 5-oxidoreductase, EC 1.5.1.2
   Nicotinamide adenine dinucleotide phosphate + L-proline ⇌ 1-Pyrroline-5-carboxylate + 2 proton + Nicotinamide adenine dinucleotide phosphate - reduced  (cytosol)
   Genes: AMCSP18_RS08845

14. L-ProlineNAD+ 5-Oxidoreductase, EC 1.5.1.2, 1.5.99.8
   Nicotinamide adenine dinucleotide + L-proline → 1-Pyrroline-5-carboxylate + 2 proton + Nicotinamide adenine dinucleotide - reduced  (cytosol)
   Genes: AMCSP18_RS08845

Subsystem: Arginine and proline metabolism